One subsystem of SGB_010 (petemeng/metagenomics-best-practices), a genome-scale metabolic model of an organism or community that the file does not name: 6 reactions and 5 genes.

- H+ + Coenzyme F420 + 5,10-Methylenetetrahydromethanopterin <-> 5,10-Methenyltetrahydromethanopterin + Reduced coenzyme F420 in the cytosol. 5,10-Methylenetetrahydromethanopterin:coenzyme-F420 oxidoreductase (EC 1.5.98.1), encoded by SGB_010__k141_30050_109. KEGG R04456; MetaNetX MNXR108899.
- H2O + 4--1-D-Ribitylamino-5-aminouracil + 2 S-Adenosyl-L-methionine + p-hydroxyphenylpyruvate -> 2 H+ + NH3 + 2 L-Methionine + 2 5'-Deoxyadenosine + Oxalate + 7,8-didemethyl-8-hydroxy-5-deazariboflavin in the cytosol. 4-hydroxyphenylpyruvate:5-amino-6-(D-ribitylamino)uracil 4-hydroxybenzyltransferase (EC 2.5.1.147), encoded by SGB_010__k141_47662_12 or SGB_010__k141_7626_139.
- 7,8-didemethyl-8-hydroxy-5-deazariboflavin + lactyl-(2)-diphospho-(5')-guanosine -> H+ + GMP + 10-[(2S,3S,4R)-5-{[(1S)-1-carboxylatoethyl phosphonato]oxy}-2,3,4-trihydroxypentyl]-8-hydroxy- 2,4-dioxo-2H,3H,4H,10H-pyrimido[4,5-b]quinolin-3-ide in the cytosol. (2S)-lactyl-2-diphospho-5'-guanosine:7,8-didemethyl-8-hydroxy-5-deazariboflavin lactylphosphotransferase (EC 2.7.8.28), encoded by SGB_010__k141_33110_43.
- GTP + (2S)-2-(phosphonatooxy)propanoate <-> PPi + lactyl-(2)-diphospho-(5')-guanosine in the cytosol. GTP:2-phospho-L-lactate guanylyltransferase (EC 2.7.7.68), encoded by SGB_010__k141_3973_68.
- 4--1-D-Ribitylamino-5-aminouracil + S-Adenosyl-L-methionine + L-Tyrosine -> 2 H+ + L-Methionine + 5'-Deoxyadenosine + 1-({5-amino-5-[(4-hydroxyphenyl)methyl]-2,6-dioxo-1,2,5,6-tetrahydropyrimidin-4-yl}amino)-1-deoxy-D-ribitol + Iminoglycine in the cytosol. rxn42355_c0 (EC 2.5.1.147), encoded by SGB_010__k141_47662_12 or SGB_010__k141_7626_139.
- S-Adenosyl-L-methionine + 1-({5-amino-5-[(4-hydroxyphenyl)methyl]-2,6-dioxo-1,2,5,6-tetrahydropyrimidin-4-yl}amino)-1-deoxy-D-ribitol -> NH3 + L-Methionine + 5'-Deoxyadenosine + 7,8-didemethyl-8-hydroxy-5-deazariboflavin in the cytosol. rxn43368_c0 (EC 2.5.1.147), encoded by SGB_010__k141_47662_12 or SGB_010__k141_7626_139.

Genes: SGB_010__k141_30050_109, SGB_010__k141_47662_12, SGB_010__k141_7626_139, SGB_010__k141_3973_68, SGB_010__k141_33110_43

Subsystem: PWY-8112